Path2Models BMID000000142432: Tetracycline biosynthesis
Organism: Mycobacterium intracellulare (strain ATCC 13950 / DSM 43223 / JCM 6384 / NCTC 13025 / 3600)
1 reaction and 3 genes.
The model assigns no subsystems; reactions are grouped by the KEGG pathway of their KEGG reaction, so a group may be only a fragment of its pathway. Arrows are two-way because the pipeline did not curate directions.

- H(+) + malonyl-CoA(5-) + ADP + phosphate <=> acetyl-CoA(4-) + ATP + bicarbonate in the intracellular. Acetyl-CoA:carbon-dioxide ligase (ADP-forming) (EC 6.4.1.2), encoded by OCU_RS29440 or OCU_RS33605 or OCU_RS44960.

Genes: OCU_RS29440, OCU_RS33605, OCU_RS44960